One subsystem of Male whole body metabolic reconstruction, Harvetta. (Digital-Metabolic-Twin-Centre/gpuGEM), a genome-scale metabolic model of Homo sapiens: 1912 reactions and 110 genes (part 6 of 8).

reaction | equation | compartment | EC | gene rule | PMID
DTMP Kinase | ATP + 5-Thymidylic acid => ADP + dTDP | cytosol | 2.7.4.12, 2.7.4.13, 2.7.4.9 | DTYMK | -
Nucleoside-Diphosphate Kinase (ATP:dTDP) | ATP + dTDP <=> ADP + Thymidine 5'-triphosphate | cytosol | 2.7.4.6 | NME4 | -
"Nucleoside-Diphosphatase (UDP), Endoplasmic Reticulum" | H2O + Uridine 5'-diphosphate => Hydrogen Ion + Phosphate + Uridine 5'-monophosphate | endoplasmic reticulum | 3.6.1.5, 3.6.1.6 | CANT1 or ENTPD5 or ENTPD4 | -
"Nucleoside-Diphosphatase (UDP), Golgi Apparatus" | Uridine 5'-diphosphate + H2O => Hydrogen Ion + Phosphate + Uridine 5'-monophosphate | Golgi apparatus | 3.6.1.5, 3.6.1.6 | ENTPD4 | -
"Nucleoside-Diphosphate Kinase (ATP:GDP), Mitochondrial" | ATP + Guanosine diphosphate <=> ADP + Guanosine triphosphate | mitochondrion | 2.7.4.6 | NME4 or NME6 | -
"Nucleoside-Diphosphate Kinase (ATP:dCDP), Mitochondrial" | ATP + dCDP => ADP + dCTP | mitochondrion | 2.7.4.6 | NME4 | -
"5'-Nucleotidase (AMP), Extracellular" | H2O + AMP => Adenosine + Phosphate | extracellular space | 3.1.3.5 | NT5E or NT5C | -
"3', 5'-Bisphosphate Nucleotidase" | H2O + "Adenosine 3',5'-diphosphate" => Phosphate + AMP | cytosol | 3.1.3.7, 3.1.3.97 | BPNT1 | -
CTP Synthase (NH3) | Ammonia + ATP + Uridine triphosphate => 2 Hydrogen Ion + ADP + Phosphate + Cytidine triphosphate | cytosol | 6.3.4.2 | CTPS1 or CTPS2 | -
Nucleoside-Diphosphate Kinase (ATP:IDP) | ATP + IDP <=> ADP + Inosine triphosphate | cytosol | 2.7.4.6 | (NME2 and NME1) or (NME1 and NME2) | -
Adenosine Kinase | ATP + Adenosine => Hydrogen Ion + ADP + AMP | cytosol | 2.7.1.20, 2.7.1.74 | - | -
Adentylate Kinase (GTP) | AMP + Guanosine triphosphate <=> ADP + Guanosine diphosphate | mitochondrion | 2.7.4.10, 2.7.4.4 | AK3 | -
Adenylate Cyclase | ATP => Pyrophosphate + Cyclic AMP | cytosol | 4.6.1.1 | ADCY6 or ADCY10 or ADCY3 or ADCY6 or ADCY8 or ADCY2 or ADCY7 or ADCY1 or ADCY4 or ADCY9 or ADCY5 | -
"3', 5'-Cyclic-Nucleotide Phosphodiesterase" | H2O + Cyclic AMP => Hydrogen Ion + AMP | cytosol | 3.1.4.17, 3.1.4.53 | PDE3A or PDE4B or PDE8A or PDE1B or PDE7A or PDE4C or PDE7A or PDE1C or PDE4D or PDE1A or PDE3B or PDE8A or PDE10A or PDE8A or PDE3B or PDE4A or PDE2A or PDE1A or PDE8A or PDE8A or PDE7B or PDE11A or PDE8B | -
Adenosine Monophosphate Deaminase | H2O + Hydrogen Ion + AMP => Ammonia + Inosinic acid | cytosol | 3.5.4.17, 3.5.4.6 | AMPD2 or AMPD1 or AMPD2 or AMPD3 or AMPD2 | -
Adenylosuccinate Synthase | L-Aspartic acid + Guanosine triphosphate + Inosinic acid => 2 Hydrogen Ion + Phosphate + Guanosine diphosphate + Adenylsuccinic acid | cytosol | 6.3.4.4 | ADSS2 or ADSS1 or ADSS1 | -
Adenylosuccinate Lyase | Adenylsuccinic acid => AMP + Fumaric acid | cytosol | 4.3.2.2 | ADSL or ADSL | -
Adentylate Kinase (GTP) | AMP + Guanosine triphosphate <=> ADP + Guanosine diphosphate | cytosol | 2.7.4.10, 2.7.4.4 | AK5 or AK5 | -
Cytidylate Kinase (CMP) (GTP) | Guanosine triphosphate + Cytidine monophosphate <=> Guanosine diphosphate + CDP | cytosol | - | AK5 or AK5 | -
"Cytidylate Kinase (CMP, dGTP)" | Cytidine monophosphate + dGTP <=> CDP + dGDP | cytosol | - | CMPK1 | -
Cytidylate Kinase (dCMP) | Cytidine triphosphate + dCMP <=> CDP + dCDP | cytosol | 2.7.4.14 | CMPK1 | -
"Cytidylate Kinase (dCMP, dGTP)" | dGTP + dCMP <=> dGDP + dCDP | cytosol | - | CMPK1 | -
Cytidylate Kinase (dCMP) (GTP) | Guanosine triphosphate + dCMP <=> Guanosine diphosphate + dCDP | cytosol | - | AK5 or AK5 | -
UMP Kinase (dCTP) | dCTP + Uridine 5'-monophosphate <=> Uridine 5'-diphosphate + dCDP | cytosol | - | CMPK1 | -
Nucleoside-Diphosphate Kinase (ATP:dCDP) | ATP + dCDP <=> ADP + dCTP | cytosol | 2.7.4.6 | NME4 | -
2-Deoxyadenosine 5-Diphosphate:Oxidized-Thioredoxin 2-Oxidoreductase | H2O + dCTP + Oxidized Thioredoxin <=> Cytidine triphosphate + Reduced Thioredoxin | cytosol | 1.17.4.1 | RRM2B and RRM1 and RRM2 | -
2-Deoxyadenosine 5-Diphosphate:Oxidized-Thioredoxin 2-Oxidoreductase | H2O + dGTP + Oxidized Thioredoxin <=> Guanosine triphosphate + Reduced Thioredoxin | cytosol | 1.17.4.1 | RRM2B and RRM1 and RRM2 | -
Guanylate Cyclase | Guanosine triphosphate => Cyclic GMP + Pyrophosphate | cytosol | 4.6.1.1, 4.6.1.2 | (GUCY1A2 and GUCY1B1) or NPR2 or (GUCY1A1 and GUCY1B2) or GUCY2F or NPR2 or GUCY2C or NPR1 or (GUCY1A2 and GUCY1B2) or GUCY2D or (GUCY1A1 and GUCY1B1) | -
"3', 5'-Cyclic-Nucleotide Phosphodiesterase" | H2O + Cyclic GMP => Hydrogen Ion + Guanosine monophosphate | cytosol | 3.1.4.17, 3.1.4.35 | (PDE3A) or (PDE6C) or (PDE9A) or (PDE11A) or (PDE9A) or (PDE1A) or (PDE9A) or (PDE9A) or (PDE5A) or (PDE10A) or (PDE9A) or (PDE6A and PDE6B and PDE6H) or (PDE3B) or (PDE9A) or (PDE9A) or (PDE1C) or (PDE1A) or (PDE2A) or (PDE9A) or (PDE1B) or (PDE9A) or (PDE9A) or (PDE9A) or (PDE5A) or (PDE9A) or (PDE9A) or (PDE9A) or (PDE9A) or (PDE3B) or (PDE5A) or (PDE9A) or (PDE6A and PDE6C and PDE6B and PDE6D and PDE6G) or (PDE9A) | -
Guanylate Kinase (GMP:ATP) | ATP + Guanosine monophosphate <=> ADP + Guanosine diphosphate | cytosol | 2.7.4.8 | GUK1 | -
UMP Kinase (GTP) | Guanosine triphosphate + Uridine 5'-monophosphate <=> Uridine 5'-diphosphate + Guanosine diphosphate | cytosol | - | CMPK1 | -
Nucleoside-Diphosphate Kinase (ATP:GDP) | ATP + Guanosine diphosphate <=> ADP + Guanosine triphosphate | cytosol | 2.7.4.6 | (NME3) or (NME2 and NME1) or (NME6) or (NME7) or (NME7) or (NME2 and NME1) | -
UMP Kinase (dATP) | Deoxyadenosine triphosphate + Uridine 5'-monophosphate <=> Uridine 5'-diphosphate + dADP | cytosol | - | CMPK1 | -
UMP Kinase | ATP + Uridine 5'-monophosphate <=> ADP + Uridine 5'-diphosphate | cytosol | 2.7.4.14, 2.7.4.22, 2.7.4.4 | CMPK1 | -
5'-Nucleotidase (GMP) | H2O + Guanosine monophosphate => Phosphate + Guanosine | cytosol | 3.1.3.5 | NT5E or NT5C | -
Sulfate Adenylyltransferase | Hydrogen Ion + ATP + Sulfate => Pyrophosphate + Adenosine phosphosulfate | cytosol | 2.7.7.4 | PAPSS2 or PAPSS1 | -
Adenylyl-Sulfate Kinase | ATP + Adenosine phosphosulfate => Hydrogen Ion + ADP + Phosphoadenosine phosphosulfate | cytosol | 2.7.1.25 | PAPSS2 or PAPSS1 | -
Thioredoxin Reductase (NADPH) | Hydrogen Ion + NADPH + Oxidized Thioredoxin => NADP + Reduced Thioredoxin | cytosol | 1.6.4.5, 1.8.1.9 | TXNRD1 or TXNRD1 or TXNRD1 or TXNRD1 | -
2-Deoxyadenosine 5-Diphosphate:Oxidized-Thioredoxin 2-Oxidoreductase | H2O + Deoxyuridine triphosphate + Oxidized Thioredoxin <=> Uridine triphosphate + Reduced Thioredoxin | cytosol | 1.17.4.1 | RRM2B and RRM1 and RRM2 | -
Ribonucleoside-Diphosphate Reductase (ADP) | ADP + Reduced Thioredoxin => H2O + dADP + Oxidized Thioredoxin | cytosol | 1.17.4.1 | (RRM1 and RRM2) or RRM2B | -
CTP Synthase (NH3) | Ammonia + ATP + Uridine triphosphate => 2 Hydrogen Ion + ADP + Phosphate + Cytidine triphosphate | cytosol | 6.3.4.2 | CTPS1 or CTPS2 | -
IMP Dehydrogenase | H2O + NAD + Inosinic acid => Hydrogen Ion + NADH + Xanthylic acid | cytosol | 1.1.1.205 | IMPDH1 or IMPDH2 or IMPDH1 | -
GMP Synthase | H2O + ATP + L-Glutamine + Xanthylic acid => 2 Hydrogen Ion + L-Glutamic acid + AMP + Pyrophosphate + Guanosine monophosphate | cytosol | 6.3.5.2 | GMPS | -
"Adenosine Kinase, Mitochondrial" | ATP + Adenosine => Hydrogen Ion + ADP + AMP | mitochondrion | 2.7.1.20, 2.7.1.74 | - | -
"Deoxycytidine Kinase, Mitochondrial (ATP)" | ATP + Deoxycytidine <=> Hydrogen Ion + ADP + dCMP | mitochondrion | 2.7.1.145, 2.7.1.213, 2.7.1.74 | - | -
ATP Diphosphohydrolase | 2 H2O + ATP => 2 Hydrogen Ion + 2 Phosphate + AMP | extracellular space | 3.6.1.5 | ENTPD2 or ENTPD2 or ENTPD1 or ENTPD3 or ENTPD6 or ENTPD5 | -
"Cytidylate Kinase (CMP), Mitochondrial" | ATP + Cytidine monophosphate <=> ADP + CDP | mitochondrion | 2.7.4.14, 2.7.4.25 | CMPK2 | -
"Nucleoside-Diphosphate Kinase (ATP:CDP), Mitochondrial" | ATP + CDP <=> ADP + Cytidine triphosphate | mitochondrion | 2.7.4.6 | NME4 or NME6 | -
Deoxyguanosine Kinase | ATP + Deoxyguanosine => Hydrogen Ion + ADP + 2'-Deoxyguanosine 5'-monophosphate | mitochondrion | 2.7.1.113, 2.7.1.145, 2.7.1.74 | DGUOK or DGUOK or DGUOK or DGUOK or DGUOK | -
"Deoxyguanylate Kinase (dGMP:dATP), Mitochondrial" | Deoxyadenosine triphosphate + 2'-Deoxyguanosine 5'-monophosphate <=> dADP + dGDP | mitochondrion | - | - | -
"Nucleoside-Diphosphate Kinase (ATP:dADP), Mitochondrial" | ATP + dADP => ADP + Deoxyadenosine triphosphate | mitochondrion | 2.7.4.6 | NME4 or NME6 | -
"Nucleoside-Diphosphate Kinase (ATP:dGDP), Mitochondrial" | ATP + dGDP => ADP + dGTP | mitochondrion | 2.7.4.6 | NME4 or NME6 | -
"Nucleoside-Diphosphatase (UDP), Endoplasmic Reticulum" | H2O + Uridine 5'-diphosphate => Hydrogen Ion + Phosphate + Uridine 5'-monophosphate | endoplasmic reticulum | 3.6.1.5, 3.6.1.6 | CANT1 or ENTPD5 or ENTPD4 | -
"Nucleoside-Diphosphatase (UDP), Golgi Apparatus" | Uridine 5'-diphosphate + H2O => Hydrogen Ion + Phosphate + Uridine 5'-monophosphate | Golgi apparatus | 3.6.1.5, 3.6.1.6 | ENTPD4 | -
"Nucleoside-Diphosphate Kinase (ATP:dTDP), Mitochondrial" | ATP + dTDP => ADP + Thymidine 5'-triphosphate | mitochondrion | 2.7.4.6 | NME4 | -
"Nucleoside-Diphosphate Kinase (ATP:dCDP), Mitochondrial" | ATP + dCDP => ADP + dCTP | mitochondrion | 2.7.4.6 | NME4 | -
"5'-Nucleotidase (AMP), Extracellular" | H2O + AMP => Adenosine + Phosphate | extracellular space | 3.1.3.5 | NT5E or NT5C | -
Thymidine Kinase (ATP:Thymidine) | ATP + Thymidine => Hydrogen Ion + ADP + 5-Thymidylic acid | mitochondrion | 2.7.1.145, 2.7.1.21 | TK2 | -
Adenylate Kinase | ATP + AMP <=> 2 ADP | cytosol | 2.7.4.3 | AK4 or AK4 or AK2 or AK2 or AK2 or AK4 | -
"3', 5'-Bisphosphate Nucleotidase" | H2O + "Adenosine 3',5'-diphosphate" => Phosphate + AMP | cytosol | 3.1.3.7, 3.1.3.97 | BPNT1 | -
Nucleoside-Diphosphate Kinase (ATP:dTDP) | ATP + dTDP <=> ADP + Thymidine 5'-triphosphate | cytosol | 2.7.4.6 | NME4 | -
Nucleoside-Diphosphate Kinase (ATP:IDP) | ATP + IDP <=> ADP + Inosine triphosphate | cytosol | 2.7.4.6 | (NME2 and NME1) or (NME1 and NME2) | -
Purine-Nucleoside Phosphorylase (Adenosine) | Phosphate + Adenosine <=> Adenine + Ribose 1-phosphate | cytosol | 2.4.2.1 | PNP | -
ATP:dUMP Phosphotransferase | ATP + dUMP <=> ADP + dUDP | cytosol | 3.2.1.18 | - | -
Nucleoside-Diphosphate Kinase (ATP:dUDP) | ATP + dUDP <=> ADP + Deoxyuridine triphosphate | cytosol | 2.7.4.6 | NME4 or NME6 | -
ADPribose Diphosphatase | H2O + Adenosine diphosphate ribose => 2 Hydrogen Ion + AMP + D-Ribose 5-phosphate | cytosol | 3.6.1.13 | NUDT5 | -
Adenosine Kinase | ATP + Adenosine => Hydrogen Ion + ADP + AMP | cytosol | 2.7.1.20, 2.7.1.74 | - | -
Adentylate Kinase (GTP) | AMP + Guanosine triphosphate <=> ADP + Guanosine diphosphate | mitochondrion | 2.7.4.10, 2.7.4.4 | AK3 | -
Adenylate Cyclase | ATP => Pyrophosphate + Cyclic AMP | cytosol | 4.6.1.1 | ADCY6 or ADCY10 or ADCY3 or ADCY6 or ADCY8 or ADCY2 or ADCY7 or ADCY1 or ADCY4 or ADCY9 or ADCY5 | -
"3', 5'-Cyclic-Nucleotide Phosphodiesterase" | H2O + Cyclic AMP => Hydrogen Ion + AMP | cytosol | 3.1.4.17, 3.1.4.53 | PDE3A or PDE4B or PDE8A or PDE1B or PDE7A or PDE4C or PDE7A or PDE1C or PDE4D or PDE1A or PDE3B or PDE8A or PDE10A or PDE8A or PDE3B or PDE4A or PDE2A or PDE1A or PDE8A or PDE8A or PDE7B or PDE11A or PDE8B | -
Adenosine Monophosphate Deaminase | H2O + Hydrogen Ion + AMP => Ammonia + Inosinic acid | cytosol | 3.5.4.17, 3.5.4.6 | AMPD2 or AMPD1 or AMPD2 or AMPD3 or AMPD2 | -
Adenylosuccinate Synthase | L-Aspartic acid + Guanosine triphosphate + Inosinic acid => 2 Hydrogen Ion + Phosphate + Guanosine diphosphate + Adenylsuccinic acid | cytosol | 6.3.4.4 | ADSS2 or ADSS1 or ADSS1 | -
Adenylosuccinate Lyase | Adenylsuccinic acid => AMP + Fumaric acid | cytosol | 4.3.2.2 | ADSL or ADSL | -
Adentylate Kinase (GTP) | AMP + Guanosine triphosphate <=> ADP + Guanosine diphosphate | cytosol | 2.7.4.10, 2.7.4.4 | AK5 or AK5 | -
Guanylate Kinase (GMP:ATP) | ATP + Guanosine monophosphate <=> ADP + Guanosine diphosphate | cytosol | 2.7.4.8 | GUK1 | -
Nucleoside-Diphosphate Kinase (ATP:GDP) | ATP + Guanosine diphosphate <=> ADP + Guanosine triphosphate | cytosol | 2.7.4.6 | (NME3) or (NME2 and NME1) or (NME6) or (NME7) or (NME7) or (NME2 and NME1) | -
Guanylate Cyclase | Guanosine triphosphate => Cyclic GMP + Pyrophosphate | cytosol | 4.6.1.1, 4.6.1.2 | (GUCY1A2 and GUCY1B1) or NPR2 or (GUCY1A1 and GUCY1B2) or GUCY2F or NPR2 or GUCY2C or NPR1 or (GUCY1A2 and GUCY1B2) or GUCY2D or (GUCY1A1 and GUCY1B1) | -
"3', 5'-Cyclic-Nucleotide Phosphodiesterase" | H2O + Cyclic GMP => Hydrogen Ion + Guanosine monophosphate | cytosol | 3.1.4.17, 3.1.4.35 | (PDE3A) or (PDE6C) or (PDE9A) or (PDE11A) or (PDE9A) or (PDE1A) or (PDE9A) or (PDE9A) or (PDE5A) or (PDE10A) or (PDE9A) or (PDE6A and PDE6B and PDE6H) or (PDE3B) or (PDE9A) or (PDE9A) or (PDE1C) or (PDE1A) or (PDE2A) or (PDE9A) or (PDE1B) or (PDE9A) or (PDE9A) or (PDE9A) or (PDE5A) or (PDE9A) or (PDE9A) or (PDE9A) or (PDE9A) or (PDE3B) or (PDE5A) or (PDE9A) or (PDE6A and PDE6C and PDE6B and PDE6D and PDE6G) or (PDE9A) | -
Sulfate Adenylyltransferase | Hydrogen Ion + ATP + Sulfate => Pyrophosphate + Adenosine phosphosulfate | cytosol | 2.7.7.4 | PAPSS2 or PAPSS1 | -
Adenylyl-Sulfate Kinase | ATP + Adenosine phosphosulfate => Hydrogen Ion + ADP + Phosphoadenosine phosphosulfate | cytosol | 2.7.1.25 | PAPSS2 or PAPSS1 | -
Thioredoxin Reductase (NADPH) | Hydrogen Ion + NADPH + Oxidized Thioredoxin => NADP + Reduced Thioredoxin | cytosol | 1.6.4.5, 1.8.1.9 | TXNRD1 or TXNRD1 or TXNRD1 or TXNRD1 | -
2-Deoxyadenosine 5-Diphosphate:Oxidized-Thioredoxin 2-Oxidoreductase | H2O + dCTP + Oxidized Thioredoxin <=> Cytidine triphosphate + Reduced Thioredoxin | cytosol | 1.17.4.1 | RRM2B and RRM1 and RRM2 | -
Cytidylate Kinase (dCMP) | Cytidine triphosphate + dCMP <=> CDP + dCDP | cytosol | 2.7.4.14 | CMPK1 | -
"Cytidylate Kinase (CMP, dGTP)" | Cytidine monophosphate + dGTP <=> CDP + dGDP | cytosol | - | CMPK1 | -
"Cytidylate Kinase (CMP, dCTP)" | Cytidine monophosphate + dCTP <=> CDP + dCDP | cytosol | - | CMPK1 | -
UMP Kinase (CTP) | Cytidine triphosphate + Uridine 5'-monophosphate <=> Uridine 5'-diphosphate + CDP | cytosol | - | CMPK1 | -
Nucleoside-Diphosphate Kinase (ATP:UDP) | ATP + Uridine 5'-diphosphate <=> ADP + Uridine triphosphate | cytosol | 2.7.4.6 | (NME2 and NME1) or (NME1 and NME2) | -
CTP Synthase (NH3) | Ammonia + ATP + Uridine triphosphate => 2 Hydrogen Ion + ADP + Phosphate + Cytidine triphosphate | cytosol | 6.3.4.2 | CTPS1 or CTPS2 | -
Xanthine:NAD+ Oxidoreductase | H2O + NAD + Hypoxanthine <=> Hydrogen Ion + NADH + Xanthine | cytosol | 1.17.1.4 | XDH | -
Purine-Nucleoside Phosphorylase (Xanthosine) | Phosphate + Xanthosine <=> Xanthine + Ribose 1-phosphate | cytosol | 2.4.2.-, 2.4.2.1 | PNP | -
Purine-Nucleoside Phosphorylase (Adenosine) | Phosphate + Adenosine <=> Adenine + Ribose 1-phosphate | cytosol | 2.4.2.1 | PNP | -
"Cytidylate Kinase (dCMP, UTP)" | dCMP + Uridine triphosphate <=> Uridine 5'-diphosphate + dCDP | cytosol | - | CMPK1 | -
"Cytidylate Kinase (dCMP, dGTP)" | dGTP + dCMP <=> dGDP + dCDP | cytosol | - | CMPK1 | -
Nucleoside-Diphosphatase (dCDP) | H2O + dCDP => Hydrogen Ion + Phosphate + dCMP | cytosol | 3.6.1.12, 3.6.1.6 | DCTPP1 | -
"Cytidylate Kinase (dCMP, dCTP)" | dCMP + dCTP <=> 2 dCDP | cytosol | - | CMPK1 | -
2-Deoxyadenosine 5-Diphosphate:Oxidized-Thioredoxin 2-Oxidoreductase | H2O + Oxidized Thioredoxin + Deoxyuridine triphosphate <=> Uridine triphosphate + Reduced Thioredoxin | cytosol | 1.17.4.1 | RRM2B and RRM1 and RRM2 | -
Ribonucleoside-Diphosphate Reductase (ADP) | ADP + Reduced Thioredoxin => H2O + dADP + Oxidized Thioredoxin | cytosol | 1.17.4.1 | (RRM1 and RRM2) or RRM2B | -
2-Deoxyadenosine 5-Diphosphate:Oxidized-Thioredoxin 2-Oxidoreductase | H2O + dGTP + Oxidized Thioredoxin <=> Guanosine triphosphate + Reduced Thioredoxin | cytosol | 1.17.4.1 | RRM2B and RRM1 and RRM2 | -
IMP Dehydrogenase | H2O + NAD + Inosinic acid => Hydrogen Ion + NADH + Xanthylic acid | cytosol | 1.1.1.205 | IMPDH1 or IMPDH2 or IMPDH1 | -
5'-Nucleotidase (XMP) | H2O + Xanthylic acid => Phosphate + Xanthosine | cytosol | 3.1.3.5 | NT5C2 or NT5C or NT5C1B or NT5C1B or NT5C1A or NT5C3A or NT5E | -
"Adenosine Kinase, Mitochondrial" | ATP + Adenosine => Hydrogen Ion + ADP + AMP | mitochondrion | 2.7.1.20, 2.7.1.74 | - | -
"Deoxycytidine Kinase, Mitochondrial (ATP)" | ATP + Deoxycytidine <=> Hydrogen Ion + ADP + dCMP | mitochondrion | 2.7.1.145, 2.7.1.213, 2.7.1.74 | - | -
ATP Diphosphohydrolase | 2 H2O + ATP => 2 Hydrogen Ion + 2 Phosphate + AMP | extracellular space | 3.6.1.5 | ENTPD2 or ENTPD2 or ENTPD1 or ENTPD3 or ENTPD6 or ENTPD5 | -
"Cytidylate Kinase (CMP), Mitochondrial" | ATP + Cytidine monophosphate <=> ADP + CDP | mitochondrion | 2.7.4.14, 2.7.4.25 | CMPK2 | -
"Nucleoside-Diphosphate Kinase (ATP:CDP), Mitochondrial" | ATP + CDP <=> ADP + Cytidine triphosphate | mitochondrion | 2.7.4.6 | NME4 or NME6 | -
Deoxyguanosine Kinase | ATP + Deoxyguanosine => Hydrogen Ion + ADP + 2'-Deoxyguanosine 5'-monophosphate | mitochondrion | 2.7.1.113, 2.7.1.145, 2.7.1.74 | DGUOK or DGUOK or DGUOK or DGUOK or DGUOK | -
"Deoxyguanylate Kinase (dGMP:dATP), Mitochondrial" | Deoxyadenosine triphosphate + 2'-Deoxyguanosine 5'-monophosphate <=> dADP + dGDP | mitochondrion | - | - | -
"Nucleoside-Diphosphate Kinase (ATP:dADP), Mitochondrial" | ATP + dADP => ADP + Deoxyadenosine triphosphate | mitochondrion | 2.7.4.6 | NME4 or NME6 | -
"Nucleoside-Diphosphate Kinase (ATP:dGDP), Mitochondrial" | ATP + dGDP => ADP + dGTP | mitochondrion | 2.7.4.6 | NME4 or NME6 | -
Deoxyuridine Kinase (ATP:Deoxyuridine) | ATP + Deoxyuridine => Hydrogen Ion + ADP + dUMP | cytosol | 2.7.1.145, 2.7.1.21 | TK1 or TK2 | -
Thymidylate Synthase | dUMP + "5,10-Methylene-THF" => Dihydrofolic acid + 5-Thymidylic acid | cytosol | 2.1.1.45 | TYMS | -
"Nucleoside-Diphosphatase (UDP), Endoplasmic Reticulum" | H2O + Uridine 5'-diphosphate => Hydrogen Ion + Phosphate + Uridine 5'-monophosphate | endoplasmic reticulum | 3.6.1.5, 3.6.1.6 | CANT1 or ENTPD5 or ENTPD4 | -
"Nucleoside-Diphosphatase (UDP), Golgi Apparatus" | Uridine 5'-diphosphate + H2O => Hydrogen Ion + Phosphate + Uridine 5'-monophosphate | Golgi apparatus | 3.6.1.5, 3.6.1.6 | ENTPD4 | -
"Nucleoside-Diphosphate Kinase (ATP:dTDP), Mitochondrial" | ATP + dTDP => ADP + Thymidine 5'-triphosphate | mitochondrion | 2.7.4.6 | NME4 | -
"Nucleoside-Diphosphate Kinase (ATP:dCDP), Mitochondrial" | ATP + dCDP => ADP + dCTP | mitochondrion | 2.7.4.6 | NME4 | -
"5'-Nucleotidase (AMP), Extracellular" | H2O + AMP => Adenosine + Phosphate | extracellular space | 3.1.3.5 | NT5E or NT5C | -
Thymidine Kinase (ATP:Thymidine) | ATP + Thymidine => Hydrogen Ion + ADP + 5-Thymidylic acid | mitochondrion | 2.7.1.145, 2.7.1.21 | TK2 | -
Adenylate Kinase | ATP + AMP <=> 2 ADP | cytosol | 2.7.4.3 | AK4 or AK4 or AK2 or AK2 or AK2 or AK4 | -
"3', 5'-Bisphosphate Nucleotidase" | H2O + "Adenosine 3',5'-diphosphate" => Phosphate + AMP | cytosol | 3.1.3.7, 3.1.3.97 | BPNT1 | -
Nucleoside-Diphosphate Kinase (ATP:dTDP) | ATP + dTDP <=> ADP + Thymidine 5'-triphosphate | cytosol | 2.7.4.6 | NME4 | -
Nucleoside-Diphosphate Kinase (ATP:IDP) | ATP + IDP <=> ADP + Inosine triphosphate | cytosol | 2.7.4.6 | (NME2 and NME1) or (NME1 and NME2) | -
Adenosine Kinase | ATP + Adenosine => Hydrogen Ion + ADP + AMP | cytosol | 2.7.1.20, 2.7.1.74 | - | -
"Adenylate Kinase, Mitochondrial" | ATP + AMP <=> 2 ADP | mitochondrion | 2.7.4.3 | AK4 or AK4 or AK2 or AK2 or AK2 or AK4 | -
Adenylate Cyclase | ATP => Pyrophosphate + Cyclic AMP | cytosol | 4.6.1.1 | ADCY6 or ADCY10 or ADCY3 or ADCY6 or ADCY8 or ADCY2 or ADCY7 or ADCY1 or ADCY4 or ADCY9 or ADCY5 | -
"3', 5'-Cyclic-Nucleotide Phosphodiesterase" | H2O + Cyclic AMP => Hydrogen Ion + AMP | cytosol | 3.1.4.17, 3.1.4.53 | PDE3A or PDE4B or PDE8A or PDE1B or PDE7A or PDE4C or PDE7A or PDE1C or PDE4D or PDE1A or PDE3B or PDE8A or PDE10A or PDE8A or PDE3B or PDE4A or PDE2A or PDE1A or PDE8A or PDE8A or PDE7B or PDE11A or PDE8B | -
Adenosine Monophosphate Deaminase | H2O + Hydrogen Ion + AMP => Ammonia + Inosinic acid | cytosol | 3.5.4.17, 3.5.4.6 | AMPD2 or AMPD1 or AMPD2 or AMPD3 or AMPD2 | -
Adenylosuccinate Synthase | L-Aspartic acid + Guanosine triphosphate + Inosinic acid => 2 Hydrogen Ion + Phosphate + Guanosine diphosphate + Adenylsuccinic acid | cytosol | 6.3.4.4 | ADSS2 or ADSS1 or ADSS1 | -
Adenylosuccinate Lyase | Adenylsuccinic acid => AMP + Fumaric acid | cytosol | 4.3.2.2 | ADSL or ADSL | -
Adentylate Kinase (GTP) | AMP + Guanosine triphosphate <=> ADP + Guanosine diphosphate | cytosol | 2.7.4.10, 2.7.4.4 | AK5 or AK5 | -
Guanylate Kinase (GMP:ATP) | ATP + Guanosine monophosphate <=> ADP + Guanosine diphosphate | cytosol | 2.7.4.8 | GUK1 | -
Nucleoside-Diphosphate Kinase (ATP:GDP) | ATP + Guanosine diphosphate <=> ADP + Guanosine triphosphate | cytosol | 2.7.4.6 | (NME3) or (NME2 and NME1) or (NME6) or (NME7) or (NME7) or (NME2 and NME1) | -
Guanylate Cyclase | Guanosine triphosphate => Cyclic GMP + Pyrophosphate | cytosol | 4.6.1.1, 4.6.1.2 | (GUCY1A2 and GUCY1B1) or NPR2 or (GUCY1A1 and GUCY1B2) or GUCY2F or NPR2 or GUCY2C or NPR1 or (GUCY1A2 and GUCY1B2) or GUCY2D or (GUCY1A1 and GUCY1B1) | -
"3', 5'-Cyclic-Nucleotide Phosphodiesterase" | H2O + Cyclic GMP => Hydrogen Ion + Guanosine monophosphate | cytosol | 3.1.4.17, 3.1.4.35 | (PDE3A) or (PDE6C) or (PDE9A) or (PDE11A) or (PDE9A) or (PDE1A) or (PDE9A) or (PDE9A) or (PDE5A) or (PDE10A) or (PDE9A) or (PDE6A and PDE6B and PDE6H) or (PDE3B) or (PDE9A) or (PDE9A) or (PDE1C) or (PDE1A) or (PDE2A) or (PDE9A) or (PDE1B) or (PDE9A) or (PDE9A) or (PDE9A) or (PDE5A) or (PDE9A) or (PDE9A) or (PDE9A) or (PDE9A) or (PDE3B) or (PDE5A) or (PDE9A) or (PDE6A and PDE6C and PDE6B and PDE6D and PDE6G) or (PDE9A) | -
Sulfate Adenylyltransferase | Hydrogen Ion + ATP + Sulfate => Pyrophosphate + Adenosine phosphosulfate | cytosol | 2.7.7.4 | PAPSS2 or PAPSS1 | -
Adenylyl-Sulfate Kinase | ATP + Adenosine phosphosulfate => Hydrogen Ion + ADP + Phosphoadenosine phosphosulfate | cytosol | 2.7.1.25 | PAPSS2 or PAPSS1 | -
Thioredoxin Reductase (NADPH) | Hydrogen Ion + NADPH + Oxidized Thioredoxin => NADP + Reduced Thioredoxin | cytosol | 1.6.4.5, 1.8.1.9 | TXNRD1 or TXNRD1 or TXNRD1 or TXNRD1 | -
2-Deoxyadenosine 5-Diphosphate:Oxidized-Thioredoxin 2-Oxidoreductase | H2O + dGTP + Oxidized Thioredoxin <=> Guanosine triphosphate + Reduced Thioredoxin | cytosol | 1.17.4.1 | RRM2B and RRM1 and RRM2 | -
2-Deoxyadenosine 5-Diphosphate:Oxidized-Thioredoxin 2-Oxidoreductase | H2O + dCTP + Oxidized Thioredoxin <=> Cytidine triphosphate + Reduced Thioredoxin | cytosol | 1.17.4.1 | RRM2B and RRM1 and RRM2 | -
UMP Kinase (CTP) | Cytidine triphosphate + Uridine 5'-monophosphate <=> Uridine 5'-diphosphate + CDP | cytosol | - | CMPK1 | -
"Cytidylate Kinase (CMP, UTP)" | Cytidine monophosphate + Uridine triphosphate <=> Uridine 5'-diphosphate + CDP | cytosol | - | CMPK1 | -
"Cytidylate Kinase (CMP, dCTP)" | Cytidine monophosphate + dCTP <=> CDP + dCDP | cytosol | - | CMPK1 | -
Cytidylate Kinase (dCMP) | Cytidine triphosphate + dCMP <=> CDP + dCDP | cytosol | 2.7.4.14 | CMPK1 | -
"Cytidylate Kinase (CMP, CTP)" | Cytidine monophosphate + Cytidine triphosphate <=> 2 CDP | cytosol | 2.7.4.14 | CMPK1 | -
"Cytidylate Kinase (dCMP, dGTP)" | dGTP + dCMP <=> dGDP + dCDP | cytosol | - | CMPK1 | -
Nucleoside-Diphosphatase (dCDP) | H2O + dCDP => Hydrogen Ion + Phosphate + dCMP | cytosol | 3.6.1.12, 3.6.1.6 | DCTPP1 | -
"Cytidylate Kinase (dCMP, UTP)" | dCMP + Uridine triphosphate <=> Uridine 5'-diphosphate + dCDP | cytosol | - | CMPK1 | -
Nucleoside-Diphosphate Kinase (ATP:dCDP) | ATP + dCDP <=> ADP + dCTP | cytosol | 2.7.4.6 | NME4 | -
Ribonucleoside-Diphosphate Reductase (UDP) | Uridine 5'-diphosphate + Reduced Thioredoxin => H2O + dUDP + Oxidized Thioredoxin | cytosol | 1.17.4.1 | (RRM1 and RRM2) or RRM2B | -
DUTP:Uridine 5-Phosphotransferase | Uridine + Deoxyuridine triphosphate <=> Hydrogen Ion + dUDP + Uridine 5'-monophosphate | cytosol | 2.7.1.48 | UCK1 or UCK2 or UCKL1 | -
Nucleoside-Diphosphate Kinase (ATP:dUDP) | ATP + dUDP <=> ADP + Deoxyuridine triphosphate | cytosol | 2.7.4.6 | NME4 or NME6 | -
2-Deoxyadenosine 5-Diphosphate:Oxidized-Thioredoxin 2-Oxidoreductase | H2O + Deoxyuridine triphosphate + Oxidized Thioredoxin <=> Uridine triphosphate + Reduced Thioredoxin | cytosol | 1.17.4.1 | RRM2B and RRM1 and RRM2 | -
Ribonucleoside-Diphosphate Reductase (ADP) | ADP + Reduced Thioredoxin => H2O + dADP + Oxidized Thioredoxin | cytosol | 1.17.4.1 | (RRM1 and RRM2) or RRM2B | -
Adenylate Kinase (D Form) | Deoxyadenosine monophosphate + Deoxyadenosine triphosphate <=> 2 dADP | cytosol | - | AK5 or AK5 | -
ATP:AMP Phosphotransferase Ec:2.7.4.11 | ATP + Deoxyadenosine monophosphate <=> ADP + dADP | cytosol | 2.7.4.11 | AK2 or AK1 or AK7 or AK5 or AK4 or 100507855.1 | -
Ribonucleoside-Diphosphate Reductase (GDP) | Guanosine diphosphate + Reduced Thioredoxin => H2O + dGDP + Oxidized Thioredoxin | cytosol | 1.17.4.1 | (RRM1 and RRM2) or RRM2B | -
Deoxyguanylate Kinase (dGMP:ATP) | ATP + 2'-Deoxyguanosine 5'-monophosphate <=> ADP + dGDP | cytosol | 2.7.4.12, 2.7.4.13, 2.7.4.8 | GUK1 | -
CTP Synthase (NH3) | Ammonia + ATP + Uridine triphosphate => 2 Hydrogen Ion + ADP + Phosphate + Cytidine triphosphate | cytosol | 6.3.4.2 | CTPS1 or CTPS2 | -
ATP:dUMP Phosphotransferase | ATP + dUMP <=> ADP + dUDP | cytosol | 3.2.1.18 | - | -
IMP Dehydrogenase | H2O + NAD + Inosinic acid => Hydrogen Ion + NADH + Xanthylic acid | cytosol | 1.1.1.205 | IMPDH1 or IMPDH2 or IMPDH1 | -
ATP Diphosphohydrolase | 2 H2O + ATP => 2 Hydrogen Ion + 2 Phosphate + AMP | extracellular space | 3.6.1.5 | ENTPD2 or ENTPD2 or ENTPD1 or ENTPD3 or ENTPD6 or ENTPD5 | -
"Cytidylate Kinase (CMP), Mitochondrial" | ATP + Cytidine monophosphate <=> ADP + CDP | mitochondrion | 2.7.4.14, 2.7.4.25 | CMPK2 | -
"Nucleoside-Diphosphate Kinase (ATP:CDP), Mitochondrial" | ATP + CDP <=> ADP + Cytidine triphosphate | mitochondrion | 2.7.4.6 | NME4 or NME6 | -
DUTP Diphosphatase | H2O + Deoxyuridine triphosphate => Hydrogen Ion + Pyrophosphate + dUMP | mitochondrion | 3.6.1.-, 3.6.1.23, 3.6.1.9 | DUT or ITPA | -
"5'-Nucleotidase (dUMP), Mitochondrial" | H2O + dUMP => Phosphate + Deoxyuridine | mitochondrion | 3.1.3.5, 3.1.3.89 | NT5M | -
"Uridylate Kinase (dUMP), Mitochondrial" | ATP + dUMP <=> ADP + dUDP | mitochondrion | 2.7.4.13, 2.7.4.4, 2.7.4.9 | DTYMK | -
"Deoxycytidine Kinase, Mitochondrial (ATP)" | ATP + Deoxycytidine <=> Hydrogen Ion + ADP + dCMP | mitochondrion | 2.7.1.145, 2.7.1.213, 2.7.1.74 | - | -
"Nucleoside-Diphosphatase (UDP), Endoplasmic Reticulum" | H2O + Uridine 5'-diphosphate => Hydrogen Ion + Phosphate + Uridine 5'-monophosphate | endoplasmic reticulum | 3.6.1.5, 3.6.1.6 | CANT1 or ENTPD5 or ENTPD4 | -
"Nucleoside-Diphosphatase (UDP), Golgi Apparatus" | Uridine 5'-diphosphate + H2O => Hydrogen Ion + Phosphate + Uridine 5'-monophosphate | Golgi apparatus | 3.6.1.5, 3.6.1.6 | ENTPD4 | -
"5'-Nucleotidase (AMP), Extracellular" | H2O + AMP => Adenosine + Phosphate | extracellular space | 3.1.3.5 | NT5E or NT5C | -
ATP:Deoxyguanosine 5-Phosphotransferase | ATP + Deoxyguanosine => Hydrogen Ion + ADP + 2'-Deoxyguanosine 5'-monophosphate | cytosol | 2.7.1.113 | DGUOK | -
"3', 5'-Bisphosphate Nucleotidase" | H2O + "Adenosine 3',5'-diphosphate" => Phosphate + AMP | cytosol | 3.1.3.7, 3.1.3.97 | BPNT1 | -
Purine-Nucleoside Phosphorylase (Adenosine) | Phosphate + Adenosine <=> Adenine + Ribose 1-phosphate | cytosol | 2.4.2.1 | PNP | -
Thymidylate Synthase | "5,10-Methylene-THF" + dUMP => Dihydrofolic acid + 5-Thymidylic acid | cytosol | 2.1.1.45 | TYMS | -
DTMP Kinase | ATP + 5-Thymidylic acid => ADP + dTDP | cytosol | 2.7.4.12, 2.7.4.13, 2.7.4.9 | DTYMK | -
"Adenylate Kinase, Mitochondrial" | ATP + AMP <=> 2 ADP | mitochondrion | 2.7.4.3 | AK4 or AK4 or AK2 or AK2 or AK2 or AK4 | -
Adenylate Cyclase | ATP => Pyrophosphate + Cyclic AMP | cytosol | 4.6.1.1 | ADCY6 or ADCY10 or ADCY3 or ADCY6 or ADCY8 or ADCY2 or ADCY7 or ADCY1 or ADCY4 or ADCY9 or ADCY5 | -
"3', 5'-Cyclic-Nucleotide Phosphodiesterase" | H2O + Cyclic AMP => Hydrogen Ion + AMP | cytosol | 3.1.4.17, 3.1.4.53 | PDE3A or PDE4B or PDE8A or PDE1B or PDE7A or PDE4C or PDE7A or PDE1C or PDE4D or PDE1A or PDE3B or PDE8A or PDE10A or PDE8A or PDE3B or PDE4A or PDE2A or PDE1A or PDE8A or PDE8A or PDE7B or PDE11A or PDE8B | -
Sulfate Adenylyltransferase | Hydrogen Ion + ATP + Sulfate => Pyrophosphate + Adenosine phosphosulfate | cytosol | 2.7.7.4 | PAPSS2 or PAPSS1 | -
Adenylyl-Sulfate Kinase | ATP + Adenosine phosphosulfate => Hydrogen Ion + ADP + Phosphoadenosine phosphosulfate | cytosol | 2.7.1.25 | PAPSS2 or PAPSS1 | -
Thioredoxin Reductase (NADPH) | Hydrogen Ion + NADPH + Oxidized Thioredoxin => NADP + Reduced Thioredoxin | cytosol | 1.6.4.5, 1.8.1.9 | TXNRD1 or TXNRD1 or TXNRD1 or TXNRD1 | -
2-Deoxyadenosine 5-Diphosphate:Oxidized-Thioredoxin 2-Oxidoreductase | H2O + dGTP + Oxidized Thioredoxin <=> Guanosine triphosphate + Reduced Thioredoxin | cytosol | 1.17.4.1 | RRM2B and RRM1 and RRM2 | -
Adentylate Kinase (GTP) | AMP + Guanosine triphosphate <=> ADP + Guanosine diphosphate | cytosol | 2.7.4.10, 2.7.4.4 | AK5 or AK5 | -
Guanylate Kinase (GMP:ATP) | ATP + Guanosine monophosphate <=> ADP + Guanosine diphosphate | cytosol | 2.7.4.8 | GUK1 | -
Ribonucleoside-Diphosphate Reductase (GDP) | Guanosine diphosphate + Reduced Thioredoxin => H2O + dGDP + Oxidized Thioredoxin | cytosol | 1.17.4.1 | (RRM1 and RRM2) or RRM2B | -
"Cytidylate Kinase (CMP, dGTP)" | Cytidine monophosphate + dGTP <=> CDP + dGDP | cytosol | - | CMPK1 | -
Cytidylate Kinase (dCMP) | Cytidine triphosphate + dCMP <=> CDP + dCDP | cytosol | 2.7.4.14 | CMPK1 | -
UMP Kinase (CTP) | Cytidine triphosphate + Uridine 5'-monophosphate <=> Uridine 5'-diphosphate + CDP | cytosol | - | CMPK1 | -
UMP Kinase (dCTP) | dCTP + Uridine 5'-monophosphate <=> Uridine 5'-diphosphate + dCDP | cytosol | - | CMPK1 | -
"Cytidylate Kinase (dCMP, dGTP)" | dGTP + dCMP <=> dGDP + dCDP | cytosol | - | CMPK1 | -
Nucleoside-Diphosphate Kinase (ATP:dCDP) | ATP + dCDP <=> ADP + dCTP | cytosol | 2.7.4.6 | NME4 | -
2-Deoxyadenosine 5-Diphosphate:Oxidized-Thioredoxin 2-Oxidoreductase | H2O + dCTP + Oxidized Thioredoxin <=> Cytidine triphosphate + Reduced Thioredoxin | cytosol | 1.17.4.1 | RRM2B and RRM1 and RRM2 | -
2-Deoxyadenosine 5-Diphosphate:Oxidized-Thioredoxin 2-Oxidoreductase | H2O + Deoxyuridine triphosphate + Oxidized Thioredoxin <=> Uridine triphosphate + Reduced Thioredoxin | cytosol | 1.17.4.1 | RRM2B and RRM1 and RRM2 | -
Ribonucleoside-Diphosphate Reductase (ADP) | ADP + Reduced Thioredoxin => H2O + dADP + Oxidized Thioredoxin | cytosol | 1.17.4.1 | (RRM1 and RRM2) or RRM2B | -
CTP Synthase (NH3) | Ammonia + ATP + Uridine triphosphate => 2 Hydrogen Ion + ADP + Phosphate + Cytidine triphosphate | cytosol | 6.3.4.2 | CTPS1 or CTPS2 | -
DUTP:Cytidine 5-Phosphotransferase | Cytidine + Deoxyuridine triphosphate <=> Hydrogen Ion + Cytidine monophosphate + dUDP | cytosol | 2.7.1.48 | UCK1 or UCK2 | -
Nucleoside-Diphosphate Kinase (ATP:dUDP) | ATP + dUDP <=> ADP + Deoxyuridine triphosphate | cytosol | 2.7.4.6 | NME4 or NME6 | -
ATP:dUMP Phosphotransferase | ATP + dUMP <=> ADP + dUDP | cytosol | 3.2.1.18 | - | -
Nucleoside-Diphosphate Kinase (ATP:UDP) | ATP + Uridine 5'-diphosphate <=> ADP + Uridine triphosphate | cytosol | 2.7.4.6 | (NME2 and NME1) or (NME1 and NME2) | -
Deoxyguanylate Kinase (dGMP:ATP) | ATP + 2'-Deoxyguanosine 5'-monophosphate <=> ADP + dGDP | cytosol | 2.7.4.12, 2.7.4.13, 2.7.4.8 | GUK1 | -
Guanylate Cyclase | Guanosine triphosphate => Cyclic GMP + Pyrophosphate | cytosol | 4.6.1.1, 4.6.1.2 | (GUCY1A2 and GUCY1B1) or NPR2 or (GUCY1A1 and GUCY1B2) or GUCY2F or NPR2 or GUCY2C or NPR1 or (GUCY1A2 and GUCY1B2) or GUCY2D or (GUCY1A1 and GUCY1B1) | -
"3', 5'-Cyclic-Nucleotide Phosphodiesterase" | H2O + Cyclic GMP => Hydrogen Ion + Guanosine monophosphate | cytosol | 3.1.4.17, 3.1.4.35 | (PDE3A) or (PDE6C) or (PDE9A) or (PDE11A) or (PDE9A) or (PDE1A) or (PDE9A) or (PDE9A) or (PDE5A) or (PDE10A) or (PDE9A) or (PDE6A and PDE6B and PDE6H) or (PDE3B) or (PDE9A) or (PDE9A) or (PDE1C) or (PDE1A) or (PDE2A) or (PDE9A) or (PDE1B) or (PDE9A) or (PDE9A) or (PDE9A) or (PDE5A) or (PDE9A) or (PDE9A) or (PDE9A) or (PDE9A) or (PDE3B) or (PDE5A) or (PDE9A) or (PDE6A and PDE6C and PDE6B and PDE6D and PDE6G) or (PDE9A) | -
Adenylosuccinate Synthase | L-Aspartic acid + Guanosine triphosphate + Inosinic acid => 2 Hydrogen Ion + Phosphate + Guanosine diphosphate + Adenylsuccinic acid | cytosol | 6.3.4.4 | ADSS2 or ADSS1 or ADSS1 | -
Adenylosuccinate Lyase | Adenylsuccinic acid => AMP + Fumaric acid | cytosol | 4.3.2.2 | ADSL or ADSL | -
"Adenosine Kinase, Mitochondrial" | ATP + Adenosine => Hydrogen Ion + ADP + AMP | mitochondrion | 2.7.1.20, 2.7.1.74 | - | -
"Deoxycytidine Kinase, Mitochondrial (ATP)" | ATP + Deoxycytidine <=> Hydrogen Ion + ADP + dCMP | mitochondrion | 2.7.1.145, 2.7.1.213, 2.7.1.74 | - | -
ATP Diphosphohydrolase | 2 H2O + ATP => 2 Hydrogen Ion + 2 Phosphate + AMP | extracellular space | 3.6.1.5 | ENTPD2 or ENTPD2 or ENTPD1 or ENTPD3 or ENTPD6 or ENTPD5 | -
"Cytidylate Kinase (CMP), Mitochondrial" | ATP + Cytidine monophosphate <=> ADP + CDP | mitochondrion | 2.7.4.14, 2.7.4.25 | CMPK2 | -
"Nucleoside-Diphosphate Kinase (ATP:CDP), Mitochondrial" | ATP + CDP <=> ADP + Cytidine triphosphate | mitochondrion | 2.7.4.6 | NME4 or NME6 | -
Deoxyuridine Kinase (ATP:Deoxyuridine) | ATP + Deoxyuridine => Hydrogen Ion + ADP + dUMP | cytosol | 2.7.1.145, 2.7.1.21 | TK1 or TK2 | -
Thymidylate Synthase | "5,10-Methylene-THF" + dUMP => Dihydrofolic acid + 5-Thymidylic acid | cytosol | 2.1.1.45 | TYMS | -
DTMP Kinase | ATP + 5-Thymidylic acid => ADP + dTDP | cytosol | 2.7.4.12, 2.7.4.13, 2.7.4.9 | DTYMK | -
Nucleoside-Diphosphate Kinase (ATP:dTDP) | ATP + dTDP <=> ADP + Thymidine 5'-triphosphate | cytosol | 2.7.4.6 | NME4 | -
"Nucleoside-Diphosphatase (UDP), Endoplasmic Reticulum" | H2O + Uridine 5'-diphosphate => Hydrogen Ion + Phosphate + Uridine 5'-monophosphate | endoplasmic reticulum | 3.6.1.5, 3.6.1.6 | CANT1 or ENTPD5 or ENTPD4 | -
"Nucleoside-Diphosphatase (UDP), Golgi Apparatus" | Uridine 5'-diphosphate + H2O => Hydrogen Ion + Phosphate + Uridine 5'-monophosphate | Golgi apparatus | 3.6.1.5, 3.6.1.6 | ENTPD4 | -
"Nucleoside-Diphosphate Kinase (ATP:dTDP), Mitochondrial" | ATP + dTDP => ADP + Thymidine 5'-triphosphate | mitochondrion | 2.7.4.6 | NME4 | -
"Nucleoside-Diphosphate Kinase (ATP:dCDP), Mitochondrial" | ATP + dCDP => ADP + dCTP | mitochondrion | 2.7.4.6 | NME4 | -
"5'-Nucleotidase (AMP), Extracellular" | H2O + AMP => Adenosine + Phosphate | extracellular space | 3.1.3.5 | NT5E or NT5C | -
Adenylate Kinase | ATP + AMP <=> 2 ADP | cytosol | 2.7.4.3 | AK4 or AK4 or AK2 or AK2 or AK2 or AK4 | -
"3', 5'-Bisphosphate Nucleotidase" | H2O + "Adenosine 3',5'-diphosphate" => Phosphate + AMP | cytosol | 3.1.3.7, 3.1.3.97 | BPNT1 | -
Deoxyuridine Phosphorylase | Phosphate + Deoxyuridine <=> Deoxyribose 1-phosphate + Uracil | cytosol | 2.4.2.1, 2.4.2.2, 2.4.2.3, 2.4.2.4 | PNP or UPP2 | -
IMP Dehydrogenase | H2O + NAD + Inosinic acid => Hydrogen Ion + NADH + Xanthylic acid | cytosol | 1.1.1.205 | IMPDH1 or IMPDH2 or IMPDH1 | -
Nucleoside-Diphosphate Kinase (ATP:IDP) | ATP + IDP <=> ADP + Inosine triphosphate | cytosol | 2.7.4.6 | (NME2 and NME1) or (NME1 and NME2) | -
Purine-Nucleoside Phosphorylase (Adenosine) | Phosphate + Adenosine <=> Adenine + Ribose 1-phosphate | cytosol | 2.4.2.1 | PNP | -
Adenosine Kinase | ATP + Adenosine => Hydrogen Ion + ADP + AMP | cytosol | 2.7.1.20, 2.7.1.74 | - | -
"Adenylate Kinase, Mitochondrial" | ATP + AMP <=> 2 ADP | mitochondrion | 2.7.4.3 | AK4 or AK4 or AK2 or AK2 or AK2 or AK4 | -
Adenylate Cyclase | ATP => Pyrophosphate + Cyclic AMP | cytosol | 4.6.1.1 | ADCY6 or ADCY10 or ADCY3 or ADCY6 or ADCY8 or ADCY2 or ADCY7 or ADCY1 or ADCY4 or ADCY9 or ADCY5 | -
"Adenosine Kinase, Mitochondrial" | ATP + Adenosine => Hydrogen Ion + ADP + AMP | mitochondrion | 2.7.1.20, 2.7.1.74 | - | -
"Deoxycytidine Kinase, Mitochondrial (ATP)" | ATP + Deoxycytidine <=> Hydrogen Ion + ADP + dCMP | mitochondrion | 2.7.1.145, 2.7.1.213, 2.7.1.74 | - | -
"Cytidylate Kinase (CMP), Mitochondrial" | ATP + Cytidine monophosphate <=> ADP + CDP | mitochondrion | 2.7.4.14, 2.7.4.25 | CMPK2 | -
"Nucleoside-Diphosphate Kinase (ATP:CDP), Mitochondrial" | ATP + CDP <=> ADP + Cytidine triphosphate | mitochondrion | 2.7.4.6 | NME4 or NME6 | -
Deoxyadenosine Kinase | ATP + Deoxyadenosine => Hydrogen Ion + ADP + Deoxyadenosine monophosphate | cytosol | 2.7.1.145, 2.7.1.74, 2.7.1.76 | - | -
Adenylate Kinase (D Form) | Deoxyadenosine monophosphate + Deoxyadenosine triphosphate <=> 2 dADP | cytosol | - | AK5 or AK5 | -
Adenosine Monophosphate Deaminase | H2O + Hydrogen Ion + AMP => Ammonia + Inosinic acid | cytosol | 3.5.4.17, 3.5.4.6 | AMPD2 or AMPD1 or AMPD2 or AMPD3 or AMPD2 | -
Adenylosuccinate Synthase | L-Aspartic acid + Guanosine triphosphate + Inosinic acid => 2 Hydrogen Ion + Phosphate + Guanosine diphosphate + Adenylsuccinic acid | cytosol | 6.3.4.4 | ADSS2 or ADSS1 or ADSS1 | -
Adenylosuccinate Lyase | Adenylsuccinic acid => AMP + Fumaric acid | cytosol | 4.3.2.2 | ADSL or ADSL | -

Subsystem: Nucleotide interconversion